A KEGG organism pathway
Organism: Enterobacter sp. JBIWA008 (Prokaryotes > Bacteria > Enterobacteria > Enterobacter)
Projected from a reference pathway through KEGG orthologs, so not all of it need apply to this organism.
Only part of this genome's gene assignments is listed here.

Reaction sequence 1 (genes listed for only part of it)
1) Nitrate => Nitrite. Nitrite + Acceptor + H2O <=> Nitrate + Reduced acceptor (R00798, EC 1.7.99.-). Catalysed by nitrate reductase gamma subunit: narI (KGP24_13295). Alternatively: Nitrate + Hydroquinone <=> Nitrite + Quinone + H2O (R09497, EC 1.7.5.1). Catalysed by nitrate reductase gamma subunit: narI.
2) Nitrite => Ammonia. Reaction R00787 or R05712.

The pathway described above: Nitrogen cycle - Enterobacter sp. JBIWA008
KEGG pathway env01310
Class: Pathway map

This map is essentially the same as map00910 Nitrogen metabolism, but an emphasis here is how chemical compounds are transformed as a biogeochemical cycle and how different microorganisms are involved in specific transformation processes represented by KEGG module M numbers. They include: nitrogen fixation of converting atmospheric nitrogen to ammonia by diazotrophs, such as Rhizobium and Klebsiella, nitrification or oxidation of ammonia to nitrite and nitrate by denitrifying bacteria, such as Nitrosospira, denitrification or reduction of nitrate ultimately to molecular nitrogen by denitrifying bacteria, such as Pseudomonas, dissimilatory nitrate reduction from nitrate to ammonia by many bacteria including Enterobacteria, and annamox or anaerobic ammonium oxidation for conversion of nitrite and ammonium ion directly to molecular nitrogen by certain Planctomycetota. In the nitrogen cycle, eukaryotes are involved only in the energy-consuming assimilatory nitrate reduction. More details of organism groups responsible for each transformation step can be viewed from Taxonomy mapping.

Modules complete in this genome
- Dissimilatory nitrate reduction, nitrate => ammonia (M00530)
